2-Acyl-sn-glycero-3-phosphoethanolamine (N-C16:0) metabolism (SMP0685051)

Organism: Bacteroides faecis
Category: Metabolite Pathway / Metabolic
Propagated by homology from SMP0653518

Summary:
The metabolism of 1-Acyl-sn-glycero-3-phosphoethanolamine compounds represents a tightly coordinated sequence of biosynthetic and degradative processes that connect lipid metabolism with central carbon pathways such as glycolysis. The pathway typically begins with the formation of glycerol 3-phosphate, generated through the NADPH-dependent reduction of dihydroxyacetone phosphate (DHAP) by glycerol-3-phosphate dehydrogenase, linking the lipid pathway to glycolytic intermediates. This glycerol 3-phosphate then serves as a foundational scaffold for phospholipid biosynthesis. In the first acylation step, glycerol-3-phosphate acyltransferase transfers an acyl group from a corresponding acyl-CoA (such as lauroyl-, myristoyl-, or palmitoyl-CoA) to the sn-1 position, producing a lysophosphatidic acid (LysoPA) species. A second acyl chain, typically unsaturated, is added at the sn-2 position by 1-acylglycerol-3-phosphate O-acyltransferase, forming a fully acylated phosphatidic acid (PA). This PA is then activated by CDP-diglyceride synthetase using cytidine triphosphate (CTP) to yield CDP-diacylglycerol (CDP-DG), a key intermediate in the biosynthesis of phospholipids. Through the action of phosphatidylserine synthase, L-serine is incorporated to form phosphatidylserine (PS), which is subsequently decarboxylated by phosphatidylserine decarboxylase to produce phosphatidylethanolamine (PE). This PE can then undergo N-acylation of its ethanolamine headgroup, catalyzed by phospholipase A1, which transfers an additional acyl group (often saturated) from an acyl-CoA to form 1-Acyl-sn-glycero-3-phosphoethanolamine (N-acyl-PE). At this point, the N-acyl-PE molecule may function as a membrane-associated signaling or structural lipid. However, it can also be routed back into central metabolism. Glycerophosphoryl diester phosphodiesterase hydrolyzes the compound to yield 1-acyl-sn-glycerol 3-phosphate, ethanolamine, and a proton. The liberated ethanolamine is further catabolized by ethanolamine ammonia-lyase, which converts it into acetaldehyde and ammonia. Acetaldehyde is then oxidized by acetaldehyde dehydrogenase in the presence of NAD⁺ and Coenzyme A to form acetyl-CoA, a core metabolic intermediate that feeds directly into the TCA cycle or glycolysis via the acetyl-CoA.